ModelinRefCondition_hisp_c (bgoli/cbmpy-dev): Exchange and demand reactions
Organism: an organism or community that the file does not name
61 reactions.

Boundary reactions, cytosol, both ways: DNA; Cyanophycin (multi-Larginyl-poli [L--aspartic acid]) polimer (n); Growing PHB granule; N1-(alpha-D-ribosyl)-5,6-dimethylbenzimidazole.

Boundary reactions, extracellular space, both ways: Phosphate; Fe3+; potassium; Sulfate; H2O; Cu2+; Fe2+; magnesium; Bicarbonate; O2; Sodium; Mn2+; Molybdate; Nitrate; nickel; Calcium; Co2+; H+; Zinc.

Boundary reactions, extracellular space, leaves the system: L-Alanine; L-Glutamate; L-Lysine; Glycine; Ammonium; L-Malate; Succinate; Spermidine; L-Histidine; Cyanate; H2; Pyruvate; L-Leucine; Acetate; Citrate; L-Serine; L-Glutamine; butane-2,3-diol; Putrescine; L-Arginine; D-Glucose; Fumarate; L-Proline; Ethanol; Urea; D-Fructose; CO2; Carbon monoxide; Sucrose; 2-Oxoglutarate; 2-(beta-D-Glucosyl)-sn-glycerol.

Boundary reactions, cytosol, leaves the system: L-Histidinol phosphate; Glycogen; 5-Methylthio-5-deoxy-D-ribulose 1-phosphate; PHB granule; DNA 5-methylcytosine; Cyanophycin (multi-Larginyl-poli [L--aspartic acid]) polimer (n+2).

Boundary reactions, extracellular space, enters the system: Photon.